# Microbial metabolism in diverse environments - Nocardioides piscis (part 2 of 2)
KEGG pathway npi01120
Organism: Nocardioides piscis (Prokaryotes > Bacteria > Actinomycetota > Nocardioides)
Genes are placed on KEGG's reference pathway by orthology. The organism may not use every step.

[Further reactions]
(S)-3-Hydroxybutanoyl-CoA <=> Acetoacetyl-CoA. (S)-3-Hydroxybutanoyl-CoA + NADP+ <=> Acetoacetyl-CoA + NADPH + H+ (R01976, EC 1.1.1.157). Catalysed by 3-hydroxybutyryl-CoA dehydrogenase: G7071_05800, G7071_11195, G7071_11200, G7071_12830.
4-Methylcatechol <=> 3-Methyl-cis,cis-hexadienedioate. 4-Methylcatechol + Oxygen <=> 3-Methyl-cis,cis-hexadienedioate (R05299, EC 1.13.11.1). Catalysed by catechol 1,2-dioxygenase: catA.
Oxaloacetate <=> Phosphoenolpyruvate. GTP + Oxaloacetate <=> GDP + Phosphoenolpyruvate + CO2 (R00431, EC 4.1.1.32). Catalysed by phosphoenolpyruvate carboxykinase (GTP): G7071_03925, G7071_03945.
Oxaloacetate <=> Phosphoenolpyruvate. ITP + Oxaloacetate <=> IDP + Phosphoenolpyruvate + CO2 (R00726, EC 4.1.1.32). Catalysed by phosphoenolpyruvate carboxykinase (GTP): G7071_03925, G7071_03945.
Adipyl-CoA <=> 5-Carboxy-2-pentenoyl-CoA. Adipyl-CoA + FAD <=> 5-Carboxy-2-pentenoyl-CoA + FADH2 (R06943, EC 1.3.99.-). Catalysed by acyl-CoA dehydrogenase: G7071_04150.
L-Glutamate <=> L-Glutamine. 2 L-Glutamate + NADP+ <=> L-Glutamine + 2-Oxoglutarate + NADPH + H+ (R00114, EC 1.4.1.13). Catalysed by glutamate synthase (NADPH) large chain: gltB; glutamate synthase (NADPH) small chain: G7071_13430.
2-Oxoglutarate <=> Succinyl-CoA. 2-Oxoglutarate + CoA + NAD+ <=> Succinyl-CoA + CO2 + NADH + H+ (R08549, EC 1.2.1.105). Catalysed by dihydrolipoyl dehydrogenase: lpdA; multifunctional 2-oxoglutarate metabolism enzyme: G7071_11035.
4-Aminobutanoate <=> Succinate semialdehyde. 4-Aminobutanoate + 2-Oxoglutarate <=> Succinate semialdehyde + L-Glutamate (R01648, EC 2.6.1.19). Catalysed by 4-aminobutyrate aminotransferase / (S)-3-amino-2-methylpropionate transaminase / 5-aminovalerate transaminase: gabT.
L-Glutamate <=> L-Glutamyl-tRNA(Glu). tRNA(Glu) + L-Glutamate + ATP <=> L-Glutamyl-tRNA(Glu) + Diphosphate + AMP (R05578, EC 6.1.1.17). Catalysed by glutamyl-tRNA synthetase: G7071_17830.
L-Glutamyl-tRNA(Glu) <=> (S)-4-Amino-5-oxopentanoate. L-Glutamyl-tRNA(Glu) + NADPH + H+ <=> (S)-4-Amino-5-oxopentanoate + tRNA(Glu) + NADP+ (R04109, EC 1.2.1.70). Catalysed by glutamyl-tRNA reductase: G7071_02710.
5-Aminolevulinate <=> Porphobilinogen. 2 5-Aminolevulinate <=> Porphobilinogen + 2 H2O (R00036, EC 4.2.1.24). Catalysed by porphobilinogen synthase: hemB (G7071_02695).
Porphobilinogen <=> Hydroxymethylbilane. 4 Porphobilinogen + H2O <=> Hydroxymethylbilane + 4 Ammonia (R00084, EC 2.5.1.61). Catalysed by hydroxymethylbilane synthase: hemC (G7071_02705).
Hydroxymethylbilane <=> Uroporphyrinogen III. Hydroxymethylbilane <=> Uroporphyrinogen III + H2O (R03165, EC 4.2.1.75). Catalysed by uroporphyrinogen-III synthase: G7071_07555; uroporphyrinogen III methyltransferase / synthase: G7071_02700.
Uroporphyrinogen III <=> Precorrin 2. 2 S-Adenosyl-L-methionine + Uroporphyrinogen III <=> 2 S-Adenosyl-L-homocysteine + Precorrin 2 (R03194, EC 2.1.1.107). Catalysed by uroporphyrinogen III methyltransferase / synthase: G7071_02700.
3-Phospho-D-glycerate <=> 3-Phosphonooxypyruvate. 3-Phospho-D-glycerate + NAD+ <=> 3-Phosphonooxypyruvate + NADH + H+ (R01513, EC 1.1.1.95). Catalysed by D-3-phosphoglycerate dehydrogenase / 2-oxoglutarate reductase: serA (G7071_12525), G7071_17970.
D-Fructose 6-phosphate <=> D-Fructose 1,6-bisphosphate. Diphosphate + D-Fructose 6-phosphate <=> Orthophosphate + D-Fructose 1,6-bisphosphate (R00764, EC 2.7.1.90). Catalysed by ATP-dependent phosphofructokinase / diphosphate-dependent phosphofructokinase: G7071_16925.
D-Ribose 5-phosphate <=> 5-Phospho-alpha-D-ribose 1-diphosphate. ATP + D-Ribose 5-phosphate <=> AMP + 5-Phospho-alpha-D-ribose 1-diphosphate (R01049, EC 2.7.6.1). Catalysed by ribose-phosphate pyrophosphokinase: G7071_01265.
Hydrogen sulfide + O-Acetyl-L-serine <=> Acetate + L-Cysteine. O-Acetyl-L-serine + Hydrogen sulfide <=> L-Cysteine + Acetate (R00897, EC 2.5.1.47). Catalysed by cysteine synthase: G7071_06405.
L-Serine <=> 5,10-Methylenetetrahydromethanopterin. L-Serine + 5,6,7,8-Tetrahydromethanopterin <=> 5,10-Methylenetetrahydromethanopterin + Glycine + H2O (R09099, EC 2.1.2.1). Catalysed by glycine hydroxymethyltransferase: G7071_13310.
2-Phospho-D-glycerate <=> 3-Phospho-D-glycerate (R01518, EC 5.4.2.11). Catalysed by 2,3-bisphosphoglycerate-dependent phosphoglycerate mutase: G7071_07455; 2,3-bisphosphoglycerate-dependent phosphoglycerate mutase: G7071_10165, G7071_14525.
Maleylpyruvate <=> 3-Fumarylpyruvate (R03868, EC 5.2.1.4). Catalysed by maleylpyruvate isomerase: G7071_15595.
Formate <=> CO2. Formate + NAD+ <=> H+ + CO2 + NADH (R00519, EC 1.17.1.9). Catalysed by formate dehydrogenase major subunit: G7071_04950; formate dehydrogenase iron-sulfur subunit: G7071_04945.
D-Gluconic acid <=> 6-Phospho-D-gluconate. ATP + D-Gluconic acid <=> ADP + 6-Phospho-D-gluconate (R01737, EC 2.7.1.12). Catalysed by gluconokinase: G7071_08930.
L-Aspartate 4-semialdehyde <=> (2S,4S)-4-Hydroxy-2,3,4,5-tetrahydrodipicolinate. L-Aspartate 4-semialdehyde + Pyruvate <=> (2S,4S)-4-Hydroxy-2,3,4,5-tetrahydrodipicolinate + H2O (R10147, EC 4.3.3.7). Catalysed by 4-hydroxy-tetrahydrodipicolinate synthase: dapA (G7071_13150).
3-Hydroxypimeloyl-CoA <=> 3-Oxopimeloyl-CoA. 3-Hydroxypimeloyl-CoA + NAD+ <=> 3-Oxopimeloyl-CoA + NADH + H+ (R05305, EC 1.1.1.35). Catalysed by 3-hydroxyacyl-CoA dehydrogenase / enoyl-CoA hydratase / 3-hydroxybutyryl-CoA epimerase: G7071_05830.
3-Oxopimeloyl-CoA <=> Glutaryl-CoA. 3-Oxopimeloyl-CoA + CoA <=> Glutaryl-CoA + Acetyl-CoA (R05586, EC 2.3.1.16). Catalysed by acetyl-CoA acyltransferase: G7071_13960.
Ammonia <=> L-Glutamine. ATP + L-Glutamate + Ammonia <=> ADP + Orthophosphate + L-Glutamine (R00253, EC 6.3.1.2). Catalysed by glutamine synthetase: glnA (G7071_12200), G7071_13005, glnA (G7071_13025), G7071_13030.
Acrylic acid <=> Acrylamide. Acrylic acid + Ammonia <=> Acrylamide + H2O (R05551, EC 3.5.1.4). Catalysed by amidase: G7071_02360, G7071_12730, G7071_17890.
3'-Phosphoadenylyl sulfate <=> Adenylyl sulfate. 3'-Phosphoadenylyl sulfate + H2O <=> Adenylyl sulfate + Orthophosphate (R00508, EC 3.1.3.7). Catalysed by 3'(2'), 5'-bisphosphate nucleotidase: G7071_01210.
O-Succinyl-L-homoserine + Hydrogen sulfide <=> L-Homocysteine + Succinate (R01288, EC 2.5.1.48). Catalysed by cystathionine gamma-synthase: G7071_01005, G7071_17765.
Hydrogen sulfide <=> Polysulfide. n Hydrogen sulfide + n Quinone <=> Polysulfide + n Hydroquinone (R10152, EC 1.8.5.4). Catalysed by sulfide:quinone oxidoreductase: G7071_01680, G7071_04575.
3-Oxoadipate <=> 3-Oxoadipyl-CoA. Succinyl-CoA + 3-Oxoadipate <=> Succinate + 3-Oxoadipyl-CoA (R02990, EC 2.8.3.6). Catalysed by 3-oxoadipate CoA-transferase, alpha subunit: G7071_04160; 3-oxoadipate CoA-transferase, beta subunit: G7071_04165.
Thiosulfate <=> Sulfite. Thiosulfate + Cyanide ion <=> Sulfite + Thiocyanate (R01931, EC 2.8.1.1). Catalysed by thiosulfate/3-mercaptopyruvate sulfurtransferase: G7071_07050.
Carbamoyl phosphate <=> Ammonia + CO2. ATP + Ammonia + HCO3- <=> ADP + Carbamoyl phosphate + H2O (R00150, EC 2.7.2.2). Catalysed by carbamate kinase: arcC (G7071_14655).
D-Glucose 1-phosphate <=> UDP-glucose. UTP + D-Glucose 1-phosphate <=> Diphosphate + UDP-glucose (R00289, EC 2.7.7.9). Catalysed by UTP--glucose-1-phosphate uridylyltransferase: G7071_02025.
UDP-glucose <=> UDP-glucuronate. UDP-glucose + H2O + 2 NAD+ <=> UDP-glucuronate + 2 NADH + 2 H+ (R00286, EC 1.1.1.22). Catalysed by UDPglucose 6-dehydrogenase: G7071_05685.
O-Phospho-L-serine <=> L-Serine. O-Phospho-L-serine + H2O <=> L-Serine + Orthophosphate (R00582, EC 3.1.3.3). Catalysed by phosphoserine phosphatase: serB (G7071_15270).
Ethanol <=> Acetaldehyde. Ethanol + NADP+ <=> Acetaldehyde + NADPH + H+ (R00746, EC 1.1.1.2). Catalysed by alcohol dehydrogenase (NADP+): G7071_10365.
Ethanol <=> Acetaldehyde. Ethanol + NAD+ <=> Acetaldehyde + NADH + H+ (R00754, EC 1.1.1.1). Catalysed by alcohol dehydrogenase, propanol-preferring: G7071_11510, G7071_16445.
D-Fructose 1-phosphate <=> Glycerone phosphate. D-Fructose 1-phosphate <=> Glycerone phosphate + D-Glyceraldehyde (R02568, EC 4.1.2.13). Catalysed by fructose-bisphosphate aldolase, class II: fbaA.
alpha-D-Glucose <=> beta-D-Glucose (R01602, EC 5.1.3.3). Catalysed by aldose 1-epimerase: G7071_14180.
beta-D-Glucose <=> beta-D-Glucose 6-phosphate. ATP + beta-D-Glucose <=> ADP + beta-D-Glucose 6-phosphate (R01600, EC 2.7.1.2). Catalysed by glucokinase: G7071_16980.
beta-D-Glucose <=> beta-D-Glucose 6-phosphate. Polyphosphate + beta-D-Glucose <=> Polyphosphate + beta-D-Glucose 6-phosphate (R02187, EC 2.7.1.63). Catalysed by polyphosphate glucokinase: G7071_04990.
alpha-D-Glucose <=> alpha-D-Glucose 6-phosphate. ATP + alpha-D-Glucose <=> ADP + alpha-D-Glucose 6-phosphate (R01786, EC 2.7.1.2). Catalysed by glucokinase: G7071_16980.
alpha-D-Glucose <=> alpha-D-Glucose 6-phosphate. Polyphosphate + alpha-D-Glucose <=> Polyphosphate + alpha-D-Glucose 6-phosphate (R02189, EC 2.7.1.63). Catalysed by polyphosphate glucokinase: G7071_04990.
Butanal <=> Butanoyl-CoA. Butanal + CoA + NAD+ <=> Butanoyl-CoA + NADH + H+ (R01172, EC 1.2.1.10). Catalysed by acetaldehyde dehydrogenase: G7071_04100, G7071_15960.
Butanoyl-CoA <=> Crotonoyl-CoA. Butanoyl-CoA + NADP+ <=> Crotonoyl-CoA + NADPH + H+ (R09738, EC 1.3.1.86). Catalysed by crotonyl-CoA reductase: ccrA (G7071_11245).
Cholesterol <=> Cholest-4-en-3-one. Cholesterol + Oxygen <=> Cholest-4-en-3-one + Hydrogen peroxide (R01459, EC 1.1.3.6). Catalysed by cholesterol oxidase: G7071_08455.
Cholest-4-en-3-one <=> Delta4-Dafachronic acid. Cholest-4-en-3-one + 6 Reduced ferredoxin + 6 H+ + 3 Oxygen <=> Delta4-Dafachronic acid + 6 Oxidized ferredoxin + 4 H2O (R11357, EC 1.14.15.29). Catalysed by cholest-4-en-3-one 26-monooxygenase: G7071_15770.
Delta4-Dafachronic acid <=> (25S)-3-Oxocholest-4-en-26-oyl-CoA. ATP + Delta4-Dafachronic acid + CoA <=> AMP + Diphosphate + (25S)-3-Oxocholest-4-en-26-oyl-CoA (R10770, EC 6.2.1.42). Catalysed by 3-oxocholest-4-en-26-oate---CoA ligase: G7071_00410.
(25S)-3-Oxocholest-4-en-26-oyl-CoA <=> 3-Oxocholest-4,24-dien-26-oyl-CoA. (25S)-3-Oxocholest-4-en-26-oyl-CoA + Acceptor <=> 3-Oxocholest-4,24-dien-26-oyl-CoA + Reduced acceptor (R13463, EC 1.3.99.-). Catalysed by 3-oxocholest-4-en-26-oyl-CoA dehydrogenase alpha subunit: G7071_12775, G7071_15700; 3-oxocholest-4-en-26-oyl-CoA dehydrogenase beta subunit: G7071_12785, G7071_15705.
(25R)-3-Oxocholest-4-en-26-oate <=> (25R)-3-Oxocholest-4-en-26-oyl-CoA. (25R)-3-Oxocholest-4-en-26-oate + ATP + CoA <=> (25R)-3-Oxocholest-4-en-26-oyl-CoA + AMP + Diphosphate (R13461, EC 6.2.1.42). Catalysed by 3-oxocholest-4-en-26-oate---CoA ligase: G7071_00410.
Pyridoxamine <=> Pyridoxal. Pyridoxamine + H2O + Oxygen <=> Pyridoxal + Ammonia + Hydrogen peroxide (R01710, EC 1.4.3.5). Catalysed by pyridoxamine 5'-phosphate oxidase: pdxH (G7071_02145).
Pyridoxine <=> Pyridoxal. Pyridoxine + Oxygen <=> Pyridoxal + Hydrogen peroxide (R01711, EC 1.4.3.5). Catalysed by pyridoxamine 5'-phosphate oxidase: pdxH.
L-Homoserine <=> O-Phospho-L-homoserine. ATP + L-Homoserine <=> ADP + O-Phospho-L-homoserine (R01771, EC 2.7.1.39). Catalysed by homoserine kinase: G7071_11075.
O-Phospho-L-homoserine <=> L-Threonine. O-Phospho-L-homoserine + H2O <=> L-Threonine + Orthophosphate (R01466, EC 4.2.3.1). Catalysed by threonine synthase: G7071_07725, G7071_11070.
L-Threonine <=> Glycine. L-Threonine <=> Glycine + Acetaldehyde (R00751, EC 4.1.2.48). Catalysed by threonine aldolase: G7071_16900.
L-Homoserine <=> L-Aspartate 4-semialdehyde. L-Homoserine + NAD+ <=> L-Aspartate 4-semialdehyde + NADH + H+ (R01773, EC 1.1.1.3). Catalysed by homoserine dehydrogenase: G7071_11065.
L-Homoserine <=> L-Aspartate 4-semialdehyde. L-Homoserine + NADP+ <=> L-Aspartate 4-semialdehyde + NADPH + H+ (R01775, EC 1.1.1.3). Catalysed by homoserine dehydrogenase: G7071_11065.
Androstenedione <=> Androsta-1,4-diene-3,17-dione. Androstenedione + Acceptor <=> Androsta-1,4-diene-3,17-dione + Reduced acceptor (R09884, EC 1.3.99.4). Catalysed by 3-oxosteroid 1-dehydrogenase: G7071_12475, G7071_15970.
Androsta-1,4-diene-3,17-dione <=> 9alpha-Hydroxyandrosta-1,4-diene-3,17-dione. Androsta-1,4-diene-3,17-dione + 2 Reduced ferredoxin + 2 H+ + Oxygen <=> 9alpha-Hydroxyandrosta-1,4-diene-3,17-dione + 2 Oxidized ferredoxin + H2O (R09860, EC 1.14.15.30). Catalysed by 3-ketosteroid 9alpha-monooxygenase subunit A: G7071_12670, G7071_15695; 3-ketosteroid 9alpha-monooxygenase subunit B: G7071_12480, G7071_15685.
3-Hydroxy-9,10-secoandrosta-1,3,5(10)-triene-9,17-dione <=> 3,4-Dihydroxy-9,10-secoandrosta-1,3,5(10)-triene-9,17-dione. 3-Hydroxy-9,10-secoandrosta-1,3,5(10)-triene-9,17-dione + Reduced FMN + Oxygen <=> 3,4-Dihydroxy-9,10-secoandrosta-1,3,5(10)-triene-9,17-dione + FMN + H2O (R09819, EC 1.14.14.12). Catalysed by 3-hydroxy-9,10-secoandrosta-1,3,5(10)-triene-9,17-dione monooxygenase: G7071_12485, G7071_12675, G7071_15945.
3,4-Dihydroxy-9,10-secoandrosta-1,3,5(10)-triene-9,17-dione <=> 3-Hydroxy-5,9,17-trioxo-4,5:9,10-disecoandrosta-1(10),2-dien-4-oate. 3,4-Dihydroxy-9,10-secoandrosta-1,3,5(10)-triene-9,17-dione + Oxygen <=> 3-Hydroxy-5,9,17-trioxo-4,5:9,10-disecoandrosta-1(10),2-dien-4-oate (R04597, EC 1.13.11.25). Catalysed by 3,4-dihydroxy-9,10-secoandrosta-1,3,5(10)-triene-9,17-dione 4,5-dioxygenase: G7071_12490, G7071_15935.
Links 3-Hydroxy-5,9,17-trioxo-4,5:9,10-disecoandrosta-1(10),2-dien-4-oate and 3-[(3aS,4S,7aS)-7a-Methyl-1,5-dioxo-octahydro-1H-inden-4-yl]propanoate. 3-Hydroxy-5,9,17-trioxo-4,5:9,10-disecoandrosta-1(10),2-dien-4-oate + H2O <=> 3-[(3aS,4S,7aS)-7a-Methyl-1,5-dioxo-octahydro-1H-inden-4-yl]propanoate + (2Z,4Z)-2-Hydroxyhexa-2,4-dienoate (R09883, EC 3.7.1.17). Catalysed by 4,5:9,10-diseco-3-hydroxy-5,9,17-trioxoandrosta-1(10),2-diene-4-oate hydrolase: G7071_04055, G7071_15940.
3-[(3aS,4S,7aS)-7a-Methyl-1,5-dioxo-octahydro-1H-inden-4-yl]propanoate <=> 3-[(3aS,4S,7aS)-7a-Methyl-1,5-dioxo-octahydro-1H-inden-4-yl]propanoyl-CoA. ATP + 3-[(3aS,4S,7aS)-7a-Methyl-1,5-dioxo-octahydro-1H-inden-4-yl]propanoate + CoA <=> AMP + Diphosphate + 3-[(3aS,4S,7aS)-7a-Methyl-1,5-dioxo-octahydro-1H-inden-4-yl]propanoyl-CoA (R10769, EC 6.2.1.41). Catalysed by HIP---CoA ligase: G7071_15905.
N-Succinyl-LL-2,6-diaminoheptanedioate <=> LL-2,6-Diaminoheptanedioate. N-Succinyl-LL-2,6-diaminoheptanedioate + H2O <=> Succinate + LL-2,6-Diaminoheptanedioate (R02734, EC 3.5.1.18). Catalysed by succinyl-diaminopimelate desuccinylase: G7071_00545.
LL-2,6-Diaminoheptanedioate <=> meso-2,6-Diaminoheptanedioate (R02735, EC 5.1.1.7). Catalysed by diaminopimelate epimerase: G7071_01870.
meso-2,6-Diaminoheptanedioate <=> L-Lysine. meso-2,6-Diaminoheptanedioate <=> L-Lysine + CO2 (R00451, EC 4.1.1.20). Catalysed by diaminopimelate decarboxylase: lysA (G7071_11060).
D-Fructose <=> D-Fructose 1-phosphate. Protein N(pi)-phospho-L-histidine + D-Fructose <=> Protein histidine + D-Fructose 1-phosphate (R03232, EC 2.7.1.202). Catalysed by fructose PTS system EIIBC or EIIC component: G7071_17340.
2-Carboxy-2,5-dihydro-5-oxofuran-2-acetate <=> 2-Oxo-2,3-dihydrofuran-5-acetate. 2-Carboxy-2,5-dihydro-5-oxofuran-2-acetate <=> 2-Oxo-2,3-dihydrofuran-5-acetate + CO2 (R03470, EC 4.1.1.44). Catalysed by 4-carboxymuconolactone decarboxylase: G7071_10705.
D-Allose 6-phosphate <=> D-Allulose 6-phosphate (R09030, EC 5.3.1.6). Catalysed by ribose 5-phosphate isomerase B: G7071_18390.
3-Hydroxy-3-(4-methylpent-3-en-1-yl)glutaryl-CoA <=> 7-Methyl-3-oxo-6-octenoyl-CoA. 3-Hydroxy-3-(4-methylpent-3-en-1-yl)glutaryl-CoA <=> 7-Methyl-3-oxo-6-octenoyl-CoA + Acetate (R08090, EC 4.1.3.4). Catalysed by hydroxymethylglutaryl-CoA lyase: G7071_04815.
7-Methyl-3-oxo-6-octenoyl-CoA <=> 5-Methylhex-4-enoyl-CoA + Acetyl-CoA. 7-Methyl-3-oxo-6-octenoyl-CoA + CoA <=> 5-Methylhex-4-enoyl-CoA + Acetyl-CoA (R08091, EC 2.3.1.16). Catalysed by acetyl-CoA acyltransferase: G7071_13960.
(2E)-5-Methylhexa-2,4-dienoyl-CoA <=> 3-Hydroxy-5-methylhex-4-enoyl-CoA. (2E)-5-Methylhexa-2,4-dienoyl-CoA + H2O <=> 3-Hydroxy-5-methylhex-4-enoyl-CoA (R08093, EC 4.2.1.17). Catalysed by enoyl-CoA hydratase: G7071_09575, G7071_11445; 3-hydroxyacyl-CoA dehydrogenase / enoyl-CoA hydratase / 3-hydroxybutyryl-CoA epimerase: G7071_05830.
3-Hydroxy-5-methylhex-4-enoyl-CoA <=> 5-Methyl-3-oxo-4-hexenoyl-CoA. 3-Hydroxy-5-methylhex-4-enoyl-CoA + NAD+ <=> 5-Methyl-3-oxo-4-hexenoyl-CoA + NADH + H+ (R08094, EC 1.1.1.35). Catalysed by 3-hydroxyacyl-CoA dehydrogenase / enoyl-CoA hydratase / 3-hydroxybutyryl-CoA epimerase: G7071_05830.
5-Methyl-3-oxo-4-hexenoyl-CoA <=> 3-Methylcrotonyl-CoA. 5-Methyl-3-oxo-4-hexenoyl-CoA + CoA <=> 3-Methylcrotonyl-CoA + Acetyl-CoA (R08095, EC 2.3.1.16). Catalysed by acetyl-CoA acyltransferase: G7071_13960.
O-Phospho-L-serine <=> 3-Phosphonooxypyruvate. O-Phospho-L-serine + 2-Oxoglutarate <=> 3-Phosphonooxypyruvate + L-Glutamate (R04173, EC 2.6.1.52). Catalysed by phosphoserine aminotransferase: G7071_02165.
2,3,4,5-Tetrahydrodipicolinate <=> N-Succinyl-2-L-amino-6-oxoheptanedioate. Succinyl-CoA + 2,3,4,5-Tetrahydrodipicolinate + H2O <=> CoA + N-Succinyl-2-L-amino-6-oxoheptanedioate (R04365, EC 2.3.1.117). Catalysed by 2,3,4,5-tetrahydropyridine-2,6-dicarboxylate N-succinyltransferase: dapD (G7071_00585).
N-Succinyl-LL-2,6-diaminoheptanedioate <=> N-Succinyl-2-L-amino-6-oxoheptanedioate. N-Succinyl-LL-2,6-diaminoheptanedioate + 2-Oxoglutarate <=> N-Succinyl-2-L-amino-6-oxoheptanedioate + L-Glutamate (R04475, EC 2.6.1.17). Catalysed by acetylornithine/N-succinyldiaminopimelate aminotransferase: G7071_14285; N-succinyldiaminopimelate aminotransferase: G7071_06620.
1,2-Dichloroethane <=> 2-Chloroethanol. 1,2-Dichloroethane + H2O <=> 2-Chloroethanol + Hydrochloric acid (R05284, EC 3.8.1.5). Catalysed by haloalkane dehalogenase: G7071_15085.
Chloroacetaldehyde <=> Chloroacetic acid. Chloroacetaldehyde + NAD+ + H2O <=> Chloroacetic acid + NADH + H+ (R05286, EC 1.2.1.3). Catalysed by aldehyde dehydrogenase (NAD+): G7071_08885, G7071_10690.
trans-1,3-Dichloropropene <=> trans-3-Chloro-2-propene-1-ol. trans-1,3-Dichloropropene + H2O <=> trans-3-Chloro-2-propene-1-ol + Hydrochloric acid (R05367, EC 3.8.1.5). Catalysed by haloalkane dehalogenase: G7071_15085.
trans-3-Chloro-2-propene-1-ol <=> trans-3-Chloroallyl aldehyde. trans-3-Chloro-2-propene-1-ol + NAD+ <=> trans-3-Chloroallyl aldehyde + NADH + H+ (R05233, EC 1.1.1.1). Catalysed by alcohol dehydrogenase, propanol-preferring: G7071_11510, G7071_16445.
trans-3-Chloroallyl aldehyde <=> trans-3-Chloroacrylic acid. trans-3-Chloroallyl aldehyde + H2O <=> trans-3-Chloroacrylic acid + 2 H+ (R05237, EC 1.2.1.3). Catalysed by aldehyde dehydrogenase (NAD+): G7071_08885, G7071_10690.
cis-1,3-Dichloropropene <=> cis-3-Chloro-2-propene-1-ol. cis-1,3-Dichloropropene + H2O <=> cis-3-Chloro-2-propene-1-ol + Hydrochloric acid (R05368, EC 3.8.1.5). Catalysed by haloalkane dehalogenase: G7071_15085.
cis-3-Chloro-2-propene-1-ol <=> cis-3-Chloroallyl aldehyde. cis-3-Chloro-2-propene-1-ol + NAD+ <=> cis-3-Chloroallyl aldehyde + NADH + H+ (R05234, EC 1.1.1.1). Catalysed by alcohol dehydrogenase, propanol-preferring: G7071_11510, G7071_16445.
cis-3-Chloroallyl aldehyde <=> cis-3-Chloroacrylic acid. cis-3-Chloroallyl aldehyde + H2O <=> cis-3-Chloroacrylic acid + 2 H+ (R05238, EC 1.2.1.3). Catalysed by aldehyde dehydrogenase (NAD+): G7071_08885, G7071_10690.
1,3,4,6-Tetrachloro-1,4-cyclohexadiene <=> 2,4,5-Trichloro-2,5-cyclohexadiene-1-ol. 1,3,4,6-Tetrachloro-1,4-cyclohexadiene + H2O <=> 2,4,5-Trichloro-2,5-cyclohexadiene-1-ol + Hydrochloric acid (R05369, EC 3.8.1.5). Catalysed by haloalkane dehalogenase: G7071_15085.
2,4,5-Trichloro-2,5-cyclohexadiene-1-ol <=> 2,5-Dichloro-2,5-cyclohexadiene-1,4-diol. 2,4,5-Trichloro-2,5-cyclohexadiene-1-ol + H2O <=> 2,5-Dichloro-2,5-cyclohexadiene-1,4-diol + Hydrochloric acid (R05370, EC 3.8.1.5). Catalysed by haloalkane dehalogenase: G7071_15085.
Benzoylacetyl-CoA <=> Benzoyl-CoA. Benzoylacetyl-CoA + CoA <=> Benzoyl-CoA + Acetyl-CoA (R05506, EC 2.3.1.16). Catalysed by acetyl-CoA acyltransferase: G7071_13960.
3-(2,3-Dihydroxyphenyl)propanoate <=> 2-Hydroxy-6-oxonona-2,4-diene-1,9-dioate. 3-(2,3-Dihydroxyphenyl)propanoate + Oxygen <=> 2-Hydroxy-6-oxonona-2,4-diene-1,9-dioate (R04376, EC 1.13.11.16). Catalysed by 2,3-dihydroxyphenylpropionate 1,2-dioxygenase: G7071_04135.
3-(3-Hydroxyphenyl)propanoic acid <=> 3-(2,3-Dihydroxyphenyl)propanoate. 3-(3-Hydroxyphenyl)propanoic acid + Oxygen + NADH + H+ <=> 3-(2,3-Dihydroxyphenyl)propanoate + H2O + NAD+ (R06786, EC 1.14.13.127). Catalysed by 3-(3-hydroxy-phenyl)propionate hydroxylase: G7071_04065.
Phenylpropanoate <=> cis-3-(Carboxy-ethyl)-3,5-cyclo-hexadiene-1,2-diol. Phenylpropanoate + Oxygen + NADH + H+ <=> cis-3-(Carboxy-ethyl)-3,5-cyclo-hexadiene-1,2-diol + NAD+ (R06782, EC 1.14.12.19). Catalysed by 3-phenylpropionate/trans-cinnamate dioxygenase ferredoxin reductase component: G7071_10030; 3-phenylpropionate/trans-cinnamate dioxygenase ferredoxin component: G7071_15435.
4-Chlorocatechol <=> 3-Chloro-cis,cis-muconate. 4-Chlorocatechol + Oxygen <=> 3-Chloro-cis,cis-muconate (R04258, EC 1.13.11.1). Catalysed by catechol 1,2-dioxygenase: catA.
1-Hydroxymethylnaphthalene <=> 1-Naphthaldehyde. 1-Hydroxymethylnaphthalene + NAD+ <=> 1-Naphthaldehyde + NADH + H+ (R06917, EC 1.1.1.1). Catalysed by alcohol dehydrogenase, propanol-preferring: G7071_11510, G7071_16445.
(2-Naphthyl)methanol <=> 2-Naphthaldehyde. (2-Naphthyl)methanol + NAD+ <=> 2-Naphthaldehyde + NADH + H+ (R06927, EC 1.1.1.1). Catalysed by alcohol dehydrogenase, propanol-preferring: G7071_11510, G7071_16445.
2-Phenylacetamide <=> Phenylacetic acid. 2-Phenylacetamide + H2O <=> Phenylacetic acid + Ammonia (R02540, EC 3.5.1.4). Catalysed by amidase: G7071_02360, G7071_12730, G7071_17890.
beta-1,2,3,4,5,6-Hexachlorocyclohexane <=> beta-2,3,4,5,6-Pentachlorocyclohexanol. beta-1,2,3,4,5,6-Hexachlorocyclohexane + H2O <=> beta-2,3,4,5,6-Pentachlorocyclohexanol + Hydrochloric acid (R07669, EC 3.8.1.5). Catalysed by haloalkane dehalogenase: G7071_15085.
beta-2,3,4,5,6-Pentachlorocyclohexanol <=> beta-2,3,5,6-Tetrachloro-1,4-cyclohexanediol. beta-2,3,4,5,6-Pentachlorocyclohexanol + H2O <=> beta-2,3,5,6-Tetrachloro-1,4-cyclohexanediol + Hydrochloric acid (R07670, EC 3.8.1.5). Catalysed by haloalkane dehalogenase: G7071_15085.
Thiobenzamide <=> Thiobenzamide S-oxide. Thiobenzamide + Oxygen + NADPH + H+ <=> Thiobenzamide S-oxide + NADP+ + H2O (R07836, EC 1.14.13.-). Catalysed by monooxygenase: G7071_05745.
Thiobenzamide S-oxide <=> Thiobenzamide S,S-dioxide. Thiobenzamide S-oxide + NADPH + H+ + Oxygen <=> Thiobenzamide S,S-dioxide + NADP+ + H2O (R07837, EC 1.14.13.-). Catalysed by monooxygenase: G7071_05745.
Benzamide <=> Benzoate. Benzamide + H2O <=> Benzoate + Ammonia (R05590, EC 3.5.1.4). Catalysed by amidase: G7071_02360, G7071_12730, G7071_17890.
Trinitrotoluene <=> 4-Hydroxylamino-2,6-dinitrotoluene. Trinitrotoluene + 2 NADPH + 2 H+ <=> 4-Hydroxylamino-2,6-dinitrotoluene + 2 NADP+ + H2O (R08014, EC 1.-.-.-). Catalysed by N-ethylmaleimide reductase: nemA (G7071_02405).
2,4-Diamino-6-nitrotoluene <=> 2,4-Diamino-6-hydroxylaminotoluene (R08034, EC 1.2.7.1). Catalysed by pyruvate ferredoxin oxidoreductase alpha subunit: porA; pyruvate ferredoxin oxidoreductase beta subunit: G7071_16505; pyruvate ferredoxin oxidoreductase gamma subunit: G7071_16495.
Trinitrotoluene <=> 4-Hydroxylamino-2,6-dinitrotoluene. Trinitrotoluene + 2 NADH + 2 H+ <=> 4-Hydroxylamino-2,6-dinitrotoluene + 2 NAD+ + H2O (R08017, EC 1.-.-.-). Catalysed by N-ethylmaleimide reductase: nemA.
Trinitrotoluene <=> 2-Hydroxylamino-4,6-dinitrotoluene. Trinitrotoluene + 2 NADH + 2 H+ <=> 2-Hydroxylamino-4,6-dinitrotoluene + 2 NAD+ + H2O (R08042, EC 1.-.-.-). Catalysed by N-ethylmaleimide reductase: nemA.
3-Fluorocatechol <=> 2-Fluoro-cis,cis-muconate. 3-Fluorocatechol + Oxygen <=> 2-Fluoro-cis,cis-muconate (R08114, EC 1.13.11.1). Catalysed by catechol 1,2-dioxygenase: catA.
4-Fluorocatechol <=> 3-Fluoro-cis,cis-muconate. 4-Fluorocatechol + Oxygen <=> 3-Fluoro-cis,cis-muconate (R08115, EC 1.13.11.1). Catalysed by catechol 1,2-dioxygenase: catA.
Tetrachlorocatechol <=> Tetrachloro-cis,cis-muconate. Tetrachlorocatechol + Oxygen <=> Tetrachloro-cis,cis-muconate (R09134, EC 1.13.11.1). Catalysed by catechol 1,2-dioxygenase: catA.
5alpha-Androstane-3,17-dione <=> Androstenedione. 5alpha-Androstane-3,17-dione + Acceptor <=> Androstenedione + Reduced acceptor (R01834, EC 1.3.99.5). Catalysed by 3-oxo-5alpha-steroid 4-dehydrogenase: G7071_12495.
5-Androstene-3,17-dione <=> Androstenedione (R09955, EC 5.3.3.1). Catalysed by steroid Delta-isomerase: G7071_06255.
Methanesulfonic acid <=> Sulfite. Methanesulfonic acid + Reduced FMN + Oxygen <=> FMN + Sulfite + H2O + Formaldehyde (R10206, EC 1.14.14.34, 1.14.14.5). Catalysed by FMN reductase: G7071_05580.
3,24-Dioxocholest-4-en-26-oyl-CoA <=> 3-Oxochol-4-en-24-oyl-CoA. 3,24-Dioxocholest-4-en-26-oyl-CoA + CoA <=> 3-Oxochol-4-en-24-oyl-CoA + Propanoyl-CoA (R13467, EC 2.3.1.16). Catalysed by acetyl-CoA acyltransferase: G7071_13960.
3-Oxochol-4-en-24-oyl-CoA <=> 3-Oxochol-4,22-dien-24-oyl-CoA. 3-Oxochol-4-en-24-oyl-CoA + Acceptor <=> 3-Oxochol-4,22-dien-24-oyl-CoA + Reduced acceptor (R13468, EC 1.3.99.-). Catalysed by 3-oxochol-4-en-24-oyl-CoA dehydrogenase: G7071_16020.
3,22-Dioxochol-4-en-24-oyl-CoA <=> 3-Oxopregnene-20-carboxyl-CoA. 3,22-Dioxochol-4-en-24-oyl-CoA + CoA <=> 3-Oxopregnene-20-carboxyl-CoA + Acetyl-CoA (R13471, EC 2.3.1.16). Catalysed by acetyl-CoA acyltransferase: G7071_13960.
3-Oxo-4,17-pregnadiene-20-carboxyl-CoA <=> 17-Hydroxy-3-oxo-4-pregnene-20-carboxyl-CoA. 3-Oxo-4,17-pregnadiene-20-carboxyl-CoA + H2O <=> 17-Hydroxy-3-oxo-4-pregnene-20-carboxyl-CoA (R13473, EC 4.2.1.-). Catalysed by 3-oxo-4,17-pregnadiene-20-carboxyl-CoA hydratase alpha subunit: G7071_12780; 3-oxo-4,17-pregnadiene-20-carboxyl-CoA hydratase beta subunit: G7071_12790.
17-Hydroxy-3-oxo-4-pregnene-20-carboxyl-CoA <=> Androstenedione. 17-Hydroxy-3-oxo-4-pregnene-20-carboxyl-CoA <=> Androstenedione + Propanoyl-CoA (R13474, EC 4.1.3.-). Catalysed by 17-hydroxy-3-oxo-4-pregnene-20-carboxyl-CoA lyase: G7071_12795, G7071_15990.
3-[(3aS,4S,5R,7aS)-5-Hydroxy-7a-methyl-1-oxooctahydro-1H-inden-4-yl]-3-oxopropanoyl-CoA <=> (3aS,4S,5R,7aS)-5-Hydroxy-7a-methyl-1-oxooctahydro-1H-indene-4-carboxyl-CoA + Acetyl-CoA. 3-[(3aS,4S,5R,7aS)-5-Hydroxy-7a-methyl-1-oxooctahydro-1H-inden-4-yl]-3-oxopropanoyl-CoA + CoA <=> (3aS,4S,5R,7aS)-5-Hydroxy-7a-methyl-1-oxooctahydro-1H-indene-4-carboxyl-CoA + Acetyl-CoA (R13479, EC 2.3.1.16). Catalysed by acetyl-CoA acyltransferase: G7071_13960.
9-Carboxy-6-methyl-3,7-dioxononanoyl-CoA <=> 7-Carboxy-4-methyl-5-oxoheptanoyl-CoA. 9-Carboxy-6-methyl-3,7-dioxononanoyl-CoA + CoA <=> 7-Carboxy-4-methyl-5-oxoheptanoyl-CoA + Acetyl-CoA (R13483, EC 2.3.1.16). Catalysed by acetyl-CoA acyltransferase: G7071_13960.

[Other genes on the map]
G7071_10040: 2Fe-2S iron-sulfur cluster binding domain-containing protein [K04755]
G7071_16000: acyl-CoA dehydrogenase [K22822; EC 1.3.99.-]

[Modules complete in this genome]
Pentose phosphate pathway, oxidative phase, glucose-6P => ribulose-5P (M00006)
Pentose phosphate pathway, non-oxidative phase, fructose-6P => ribose-5P (M00007)
Trans-cinnamate degradation, trans-cinnamate => acetyl-CoA (M00545)
Assimilatory nitrate reduction, nitrate => ammonia (M00531)

[Related pathways]
Glycolysis / Gluconeogenesis; Citrate cycle (TCA cycle); Pentose phosphate pathway; Fructose and mannose metabolism; Ascorbate and aldarate metabolism; Purine metabolism; Glycine, serine and threonine metabolism; Lysine biosynthesis; Lysine degradation; Tyrosine metabolism; Phenylalanine metabolism; Chlorocyclohexane and chlorobenzene degradation; Benzoate degradation; Fluorobenzoate degradation; Inositol phosphate metabolism; Pyruvate metabolism; Dioxin degradation; Xylene degradation; Chloroalkane and chloroalkene degradation; Naphthalene degradation; Aminobenzoate degradation; Glyoxylate and dicarboxylate metabolism; Nitrotoluene degradation; Styrene degradation; Methane metabolism; Carbon fixation by Calvin cycle; Other carbon fixation pathways; Vitamin B6 metabolism; Nicotinate and nicotinamide metabolism; Pinene, camphor and geraniol degradation; Nitrogen metabolism; Sulfur metabolism; Caprolactam degradation; Steroid degradation
